A KEGG organism pathway
Organism: Bacillus velezensis AS43.3 (Prokaryotes > Bacteria > Bacilli > Bacillus)
Derived from the reference map by orthology, which does not show that the pathway is active here.

## Reactions
* D-Fructose 6-phosphate <=> D-Mannose 6-phosphate. D-Mannose 6-phosphate <=> D-Fructose 6-phosphate (R00772, EC 5.3.1.8). Catalysed by mannose-6-phosphate isomerase: B938_12500, B938_16900, B938_18400.
* D-Fructose => D-Fructose 6-phosphate. ATP + D-Fructose <=> ADP + D-Fructose 6-phosphate (R00760, EC 2.7.1.4). Catalysed by fructokinase: B938_03000, B938_18395.
* D-Fructose 6-phosphate => D-Fructose 1,6-bisphosphate. ATP + D-Fructose 6-phosphate <=> ADP + D-Fructose 1,6-bisphosphate (R00756, EC 2.7.1.11). Catalysed by 6-phosphofructokinase 1: B938_13580.
* D-Fructose 1,6-bisphosphate => D-Fructose 6-phosphate. D-Fructose 1,6-bisphosphate + H2O <=> D-Fructose 6-phosphate + Orthophosphate (R00762, EC 3.1.3.11). Catalysed by fructose-1,6-bisphosphatase II: glpX (B938_17575); fructose-1,6-bisphosphatase III: B938_18985.
* D-Fructose 1,6-bisphosphate <=> D-Glyceraldehyde 3-phosphate. D-Fructose 1,6-bisphosphate <=> Glycerone phosphate + D-Glyceraldehyde 3-phosphate (R01068, EC 4.1.2.13). Catalysed by fructose-bisphosphate aldolase, class II: B938_17590.
* D-Glyceraldehyde 3-phosphate <=> Glycerone phosphate (R01015, EC 5.3.1.1). Catalysed by triosephosphate isomerase (TIM): tpiA (B938_16025).
* D-Fructose 1-phosphate <=> Glycerone phosphate + D-Glyceraldehyde (R02568, EC 4.1.2.13). Catalysed by fructose-bisphosphate aldolase, class II: B938_17590.
* D-Fructose 1-phosphate => D-Fructose 1,6-bisphosphate. ATP + D-Fructose 1-phosphate <=> ADP + D-Fructose 1,6-bisphosphate (R13203, EC 2.7.1.56). Catalysed by 1-phosphofructokinase: B938_07355.
* D-Fructose => D-Fructose 1-phosphate. Protein N(pi)-phospho-L-histidine + D-Fructose <=> Protein histidine + D-Fructose 1-phosphate (R03232, EC 2.7.1.202). Catalysed by fructose PTS system EIIBC or EIIC component: B938_07360.
* D-Mannose => D-Mannose 6-phosphate. Protein N(pi)-phospho-L-histidine + D-Mannose <=> Protein histidine + D-Mannose 6-phosphate (R02630, EC 2.7.1.191). Catalysed by mannose PTS system EIIBCA component: B938_12505.
* 1,4-beta-D-Mannan => D-Mannose. 1,4-beta-D-Mannan + (n-1) H2O <=> n D-Mannose (R01332, EC 3.2.1.78). Catalysed by mannan endo-1,4-beta-mannosidase: B938_18405.
* D-Sorbitol <=> D-Fructose. D-Sorbitol + NAD+ <=> D-Fructose + NADH + H+ (R00875, EC 1.1.1.14). Catalysed by L-iditol 2-dehydrogenase: B938_02990.
* alpha-D-Glucose <=> D-Fructose (R00878, EC 5.3.1.5). Catalysed by xylose isomerase: B938_08995.
* D-Allose 6-phosphate <=> D-Allulose 6-phosphate (R09030, EC 5.3.1.6). Catalysed by ribose 5-phosphate isomerase B: B938_17490.
* D-Mannitol 1-phosphate <=> D-Fructose 6-phosphate. D-Mannitol 1-phosphate + NAD+ <=> D-Fructose 6-phosphate + NADH + H+ (R00758, EC 1.1.1.17). Catalysed by mannitol-1-phosphate 5-dehydrogenase: B938_01895.
* Mannitol => D-Mannitol 1-phosphate. Protein N(pi)-phospho-L-histidine + Mannitol <=> Protein histidine + D-Mannitol 1-phosphate (R02704, EC 2.7.1.197). Catalysed by mannitol PTS system EIIA component: B938_01890; mannitol PTS system EIICBA or EIICB component: B938_01885.

This pathway is Fructose and mannose metabolism - Bacillus velezensis AS43.3.
KEGG pathway bamp00051
Class: Metabolism > Carbohydrate metabolism
